One subsystem of ecModel (SysBioChalmers/EnzymeConstrained_humanModels), a genome-scale metabolic model of Homo sapiens: 510 reactions and 61 genes (part 1 of 3).

reaction | equation | compartment | EC | gene rule | PMID
(arm) | arachidonate + H+ + NADPH + O2 → pmet_HMR_0931 | cytosol | - | CYP1B1 or CYP2U1 or CYP2S1 or CYP4F11 or CYP3A7-CYP3A51P | -
(No1) | 2.1786e-05 prot_Q16678 [extracellular] + pmet_HMR_0931 [cytosol] → 7-HETE [cytosol] + H2O [cytosol] + NADP+ [cytosol] | several | - | CYP1B1 | -
(No2) | 2.1786e-05 prot_Q7Z449 [extracellular] + pmet_HMR_0931 [cytosol] → 7-HETE [cytosol] + H2O [cytosol] + NADP+ [cytosol] | several | - | CYP2U1 | -
(No3) | 2.1786e-05 prot_Q96SQ9 [extracellular] + pmet_HMR_0931 [cytosol] → 7-HETE [cytosol] + H2O [cytosol] + NADP+ [cytosol] | several | - | CYP2S1 | -
(No4) | 0.0006065 prot_Q9HBI6 [extracellular] + pmet_HMR_0931 [cytosol] → 7-HETE [cytosol] + H2O [cytosol] + NADP+ [cytosol] | several | - | CYP4F11 | -
(arm) | arachidonate + H+ + NADPH + O2 → pmet_HMR_0932 | cytosol | - | CYP1B1 or CYP2U1 or CYP2S1 or CYP4F11 or CYP3A7-CYP3A51P | -
(No1) | 2.1786e-05 prot_Q16678 [extracellular] + pmet_HMR_0932 [cytosol] → 8-HETE [cytosol] + H2O [cytosol] + NADP+ [cytosol] | several | - | CYP1B1 | -
(No2) | 2.1786e-05 prot_Q7Z449 [extracellular] + pmet_HMR_0932 [cytosol] → 8-HETE [cytosol] + H2O [cytosol] + NADP+ [cytosol] | several | - | CYP2U1 | -
(No3) | 2.1786e-05 prot_Q96SQ9 [extracellular] + pmet_HMR_0932 [cytosol] → 8-HETE [cytosol] + H2O [cytosol] + NADP+ [cytosol] | several | - | CYP2S1 | -
(No4) | 0.0006065 prot_Q9HBI6 [extracellular] + pmet_HMR_0932 [cytosol] → 8-HETE [cytosol] + H2O [cytosol] + NADP+ [cytosol] | several | - | CYP4F11 | -
(arm) | arachidonate + H+ + NADPH + O2 → pmet_HMR_0933 | cytosol | - | CYP1B1 or CYP2U1 or CYP2S1 or CYP4F11 or CYP3A7-CYP3A51P | -
(No1) | 2.1786e-05 prot_Q16678 [extracellular] + pmet_HMR_0933 [cytosol] → 9-HETE [cytosol] + H2O [cytosol] + NADP+ [cytosol] | several | - | CYP1B1 | -
(No2) | 2.1786e-05 prot_Q7Z449 [extracellular] + pmet_HMR_0933 [cytosol] → 9-HETE [cytosol] + H2O [cytosol] + NADP+ [cytosol] | several | - | CYP2U1 | -
(No3) | 2.1786e-05 prot_Q96SQ9 [extracellular] + pmet_HMR_0933 [cytosol] → 9-HETE [cytosol] + H2O [cytosol] + NADP+ [cytosol] | several | - | CYP2S1 | -
(No4) | 0.0006065 prot_Q9HBI6 [extracellular] + pmet_HMR_0933 [cytosol] → 9-HETE [cytosol] + H2O [cytosol] + NADP+ [cytosol] | several | - | CYP4F11 | -
(arm) | arachidonate + H+ + NADPH + O2 → pmet_HMR_0934 | cytosol | - | CYP1B1 or CYP2U1 or CYP2S1 or CYP4F11 or CYP3A7-CYP3A51P | -
(No1) | 2.1786e-05 prot_Q16678 [extracellular] + pmet_HMR_0934 [cytosol] → 10-HETE [cytosol] + H2O [cytosol] + NADP+ [cytosol] | several | - | CYP1B1 | -
(No2) | 2.1786e-05 prot_Q7Z449 [extracellular] + pmet_HMR_0934 [cytosol] → 10-HETE [cytosol] + H2O [cytosol] + NADP+ [cytosol] | several | - | CYP2U1 | -
(No3) | 2.1786e-05 prot_Q96SQ9 [extracellular] + pmet_HMR_0934 [cytosol] → 10-HETE [cytosol] + H2O [cytosol] + NADP+ [cytosol] | several | - | CYP2S1 | -
(No4) | 0.0006065 prot_Q9HBI6 [extracellular] + pmet_HMR_0934 [cytosol] → 10-HETE [cytosol] + H2O [cytosol] + NADP+ [cytosol] | several | - | CYP4F11 | -
(arm) | arachidonate + H+ + NADPH + O2 → pmet_HMR_0935 | cytosol | - | CYP1B1 or CYP2U1 or CYP2S1 or CYP4F11 or CYP3A7-CYP3A51P | -
(No1) | 2.1786e-05 prot_Q16678 [extracellular] + pmet_HMR_0935 [cytosol] → 11-HETE [cytosol] + H2O [cytosol] + NADP+ [cytosol] | several | - | CYP1B1 | -
(No2) | 2.1786e-05 prot_Q7Z449 [extracellular] + pmet_HMR_0935 [cytosol] → 11-HETE [cytosol] + H2O [cytosol] + NADP+ [cytosol] | several | - | CYP2U1 | -
(No3) | 2.1786e-05 prot_Q96SQ9 [extracellular] + pmet_HMR_0935 [cytosol] → 11-HETE [cytosol] + H2O [cytosol] + NADP+ [cytosol] | several | - | CYP2S1 | -
(No4) | 0.0006065 prot_Q9HBI6 [extracellular] + pmet_HMR_0935 [cytosol] → 11-HETE [cytosol] + H2O [cytosol] + NADP+ [cytosol] | several | - | CYP4F11 | -
(arm) | arachidonate + H+ + NADPH + O2 → pmet_HMR_0936 | cytosol | - | CYP1B1 or CYP2U1 or CYP2S1 or CYP4F11 or CYP3A7-CYP3A51P | -
(No1) | 2.1786e-05 prot_Q16678 [extracellular] + pmet_HMR_0936 [cytosol] → 13-HETE [cytosol] + H2O [cytosol] + NADP+ [cytosol] | several | - | CYP1B1 | -
(No2) | 2.1786e-05 prot_Q7Z449 [extracellular] + pmet_HMR_0936 [cytosol] → 13-HETE [cytosol] + H2O [cytosol] + NADP+ [cytosol] | several | - | CYP2U1 | -
(No3) | 2.1786e-05 prot_Q96SQ9 [extracellular] + pmet_HMR_0936 [cytosol] → 13-HETE [cytosol] + H2O [cytosol] + NADP+ [cytosol] | several | - | CYP2S1 | -
(No4) | 0.0006065 prot_Q9HBI6 [extracellular] + pmet_HMR_0936 [cytosol] → 13-HETE [cytosol] + H2O [cytosol] + NADP+ [cytosol] | several | - | CYP4F11 | -
(arm) | arachidonate + H+ + NADPH + O2 → pmet_HMR_0937 | cytosol | - | CYP1B1 or CYP2U1 or CYP2S1 or CYP4F11 | -
(No1) | 2.1786e-05 prot_Q16678 [extracellular] + pmet_HMR_0937 [cytosol] → 16(R)-HETE [cytosol] + H2O [cytosol] + NADP+ [cytosol] | several | - | CYP1B1 | -
(No2) | 2.1786e-05 prot_Q7Z449 [extracellular] + pmet_HMR_0937 [cytosol] → 16(R)-HETE [cytosol] + H2O [cytosol] + NADP+ [cytosol] | several | - | CYP2U1 | -
(No3) | 2.1786e-05 prot_Q96SQ9 [extracellular] + pmet_HMR_0937 [cytosol] → 16(R)-HETE [cytosol] + H2O [cytosol] + NADP+ [cytosol] | several | - | CYP2S1 | -
(No4) | 0.0006065 prot_Q9HBI6 [extracellular] + pmet_HMR_0937 [cytosol] → 16(R)-HETE [cytosol] + H2O [cytosol] + NADP+ [cytosol] | several | - | CYP4F11 | -
(arm) | arachidonate + H+ + NADPH + O2 → pmet_HMR_0938 | cytosol | - | CYP1B1 or CYP2U1 or CYP2S1 or CYP4F11 or CYP3A7-CYP3A51P | -
(No1) | 2.1786e-05 prot_Q16678 [extracellular] + pmet_HMR_0938 [cytosol] → 17-HETE [cytosol] + H2O [cytosol] + NADP+ [cytosol] | several | - | CYP1B1 | -
(No2) | 2.1786e-05 prot_Q7Z449 [extracellular] + pmet_HMR_0938 [cytosol] → 17-HETE [cytosol] + H2O [cytosol] + NADP+ [cytosol] | several | - | CYP2U1 | -
(No3) | 2.1786e-05 prot_Q96SQ9 [extracellular] + pmet_HMR_0938 [cytosol] → 17-HETE [cytosol] + H2O [cytosol] + NADP+ [cytosol] | several | - | CYP2S1 | -
(No4) | 0.0006065 prot_Q9HBI6 [extracellular] + pmet_HMR_0938 [cytosol] → 17-HETE [cytosol] + H2O [cytosol] + NADP+ [cytosol] | several | - | CYP4F11 | -
(arm) | arachidonate + H+ + NADPH + O2 → pmet_HMR_0939 | cytosol | - | CYP1B1 or CYP2U1 or CYP2S1 or CYP4F11 or CYP3A7-CYP3A51P | -
(No1) | 2.1786e-05 prot_Q16678 [extracellular] + pmet_HMR_0939 [cytosol] → 18-HETE [cytosol] + H2O [cytosol] + NADP+ [cytosol] | several | - | CYP1B1 | -
(No2) | 2.1786e-05 prot_Q7Z449 [extracellular] + pmet_HMR_0939 [cytosol] → 18-HETE [cytosol] + H2O [cytosol] + NADP+ [cytosol] | several | - | CYP2U1 | -
(No3) | 2.1786e-05 prot_Q96SQ9 [extracellular] + pmet_HMR_0939 [cytosol] → 18-HETE [cytosol] + H2O [cytosol] + NADP+ [cytosol] | several | - | CYP2S1 | -
(No4) | 0.0006065 prot_Q9HBI6 [extracellular] + pmet_HMR_0939 [cytosol] → 18-HETE [cytosol] + H2O [cytosol] + NADP+ [cytosol] | several | - | CYP4F11 | -
(arm) | arachidonate + H+ + NADPH + O2 → pmet_HMR_0940 | cytosol | - | CYP1B1 or CYP2U1 or CYP2S1 or CYP4F11 | -
(No1) | 2.1786e-05 prot_Q16678 [extracellular] + pmet_HMR_0940 [cytosol] → 19(S)-HETE [cytosol] + H2O [cytosol] + NADP+ [cytosol] | several | - | CYP1B1 | -
(No2) | 2.1786e-05 prot_Q7Z449 [extracellular] + pmet_HMR_0940 [cytosol] → 19(S)-HETE [cytosol] + H2O [cytosol] + NADP+ [cytosol] | several | - | CYP2U1 | -
(No3) | 2.1786e-05 prot_Q96SQ9 [extracellular] + pmet_HMR_0940 [cytosol] → 19(S)-HETE [cytosol] + H2O [cytosol] + NADP+ [cytosol] | several | - | CYP2S1 | -
(No4) | 0.0006065 prot_Q9HBI6 [extracellular] + pmet_HMR_0940 [cytosol] → 19(S)-HETE [cytosol] + H2O [cytosol] + NADP+ [cytosol] | several | - | CYP4F11 | -
(arm) | arachidonate + H+ + NADPH + O2 → pmet_HMR_0942 | cytosol | - | CYP1B1 or CYP2U1 or CYP2S1 or CYP4F11 | -
(No1) | 2.1786e-05 prot_Q16678 [extracellular] + pmet_HMR_0942 [cytosol] → 5,6-EET [cytosol] + H2O [cytosol] + NADP+ [cytosol] | several | - | CYP1B1 | -
(No1) | 5,6-EET [cytosol] + H2O [cytosol] + 0.00020745 prot_P07099 [extracellular] → 5,6-DHET [cytosol] | several | - | EPHX1 | -
(No2) | 2.1786e-05 prot_Q7Z449 [extracellular] + pmet_HMR_0942 [cytosol] → 5,6-EET [cytosol] + H2O [cytosol] + NADP+ [cytosol] | several | - | CYP2U1 | -
(No3) | 2.1786e-05 prot_Q96SQ9 [extracellular] + pmet_HMR_0942 [cytosol] → 5,6-EET [cytosol] + H2O [cytosol] + NADP+ [cytosol] | several | - | CYP2S1 | -
(No4) | 0.0006065 prot_Q9HBI6 [extracellular] + pmet_HMR_0942 [cytosol] → 5,6-EET [cytosol] + H2O [cytosol] + NADP+ [cytosol] | several | - | CYP4F11 | -
(arm) | arachidonate + FADH2 + O2 → pmet_HMR_0943 | cytosol | - | CYP1B1 or CYP2U1 or CYP2S1 or CYP4F11 or CYP3A7-CYP3A51P | -
(No1) | 2.2694e-06 prot_Q16678 [extracellular] + pmet_HMR_0943 [cytosol] → 5,6-EET [cytosol] + FAD [cytosol] + H2O [cytosol] | several | - | CYP1B1 | -
(No2) | 2.2694e-06 prot_Q7Z449 [extracellular] + pmet_HMR_0943 [cytosol] → 5,6-EET [cytosol] + FAD [cytosol] + H2O [cytosol] | several | - | CYP2U1 | -
(No3) | 2.2694e-06 prot_Q96SQ9 [extracellular] + pmet_HMR_0943 [cytosol] → 5,6-EET [cytosol] + FAD [cytosol] + H2O [cytosol] | several | - | CYP2S1 | -
(No4) | 0.0006065 prot_Q9HBI6 [extracellular] + pmet_HMR_0943 [cytosol] → 5,6-EET [cytosol] + FAD [cytosol] + H2O [cytosol] | several | - | CYP4F11 | -
(arm) | arachidonate + FADH2 + O2 → pmet_HMR_0944 | endoplasmic reticulum | - | CYP1B1 or CYP2U1 or CYP2S1 or CYP4F11 or CYP3A7-CYP3A51P | -
(No1) | 2.2694e-06 prot_Q16678 [extracellular] + pmet_HMR_0944 [endoplasmic reticulum] → 5,6-EET [endoplasmic reticulum] + FAD [endoplasmic reticulum] + H2O [endoplasmic reticulum] | several | - | CYP1B1 | -
(No2) | 2.2694e-06 prot_Q7Z449 [extracellular] + pmet_HMR_0944 [endoplasmic reticulum] → 5,6-EET [endoplasmic reticulum] + FAD [endoplasmic reticulum] + H2O [endoplasmic reticulum] | several | - | CYP2U1 | -
(No3) | 2.2694e-06 prot_Q96SQ9 [extracellular] + pmet_HMR_0944 [endoplasmic reticulum] → 5,6-EET [endoplasmic reticulum] + FAD [endoplasmic reticulum] + H2O [endoplasmic reticulum] | several | - | CYP2S1 | -
(No4) | 0.0006065 prot_Q9HBI6 [extracellular] + pmet_HMR_0944 [endoplasmic reticulum] → 5,6-EET [endoplasmic reticulum] + FAD [endoplasmic reticulum] + H2O [endoplasmic reticulum] | several | - | CYP4F11 | -
(arm) | arachidonate + H+ + NADPH + O2 → pmet_HMR_0946 | cytosol | - | CYP1B1 or CYP2U1 or CYP2S1 or CYP4F11 | -
(No1) | 2.1786e-05 prot_Q16678 [extracellular] + pmet_HMR_0946 [cytosol] → 8,9-EET [cytosol] + H2O [cytosol] + NADP+ [cytosol] | several | - | CYP1B1 | -
(No1) | 8,9-EET [cytosol] + H2O [cytosol] + 0.00020745 prot_P07099 [extracellular] → 8,9-DHET [cytosol] | several | - | EPHX1 | -
(No2) | 2.1786e-05 prot_Q7Z449 [extracellular] + pmet_HMR_0946 [cytosol] → 8,9-EET [cytosol] + H2O [cytosol] + NADP+ [cytosol] | several | - | CYP2U1 | -
(No3) | 2.1786e-05 prot_Q96SQ9 [extracellular] + pmet_HMR_0946 [cytosol] → 8,9-EET [cytosol] + H2O [cytosol] + NADP+ [cytosol] | several | - | CYP2S1 | -
(No4) | 0.0006065 prot_Q9HBI6 [extracellular] + pmet_HMR_0946 [cytosol] → 8,9-EET [cytosol] + H2O [cytosol] + NADP+ [cytosol] | several | - | CYP4F11 | -
(arm) | arachidonate + FADH2 + O2 → pmet_HMR_0947 | cytosol | - | CYP1B1 or CYP2U1 or CYP2S1 or CYP4F11 or CYP3A7-CYP3A51P | -
(No1) | 2.2694e-06 prot_Q16678 [extracellular] + pmet_HMR_0947 [cytosol] → 8,9-EET [cytosol] + FAD [cytosol] + H2O [cytosol] | several | - | CYP1B1 | -
(No2) | 2.2694e-06 prot_Q7Z449 [extracellular] + pmet_HMR_0947 [cytosol] → 8,9-EET [cytosol] + FAD [cytosol] + H2O [cytosol] | several | - | CYP2U1 | -
(No3) | 2.2694e-06 prot_Q96SQ9 [extracellular] + pmet_HMR_0947 [cytosol] → 8,9-EET [cytosol] + FAD [cytosol] + H2O [cytosol] | several | - | CYP2S1 | -
(No4) | 0.0006065 prot_Q9HBI6 [extracellular] + pmet_HMR_0947 [cytosol] → 8,9-EET [cytosol] + FAD [cytosol] + H2O [cytosol] | several | - | CYP4F11 | -
(arm) | arachidonate + FADH2 + O2 → pmet_HMR_0948 | endoplasmic reticulum | - | CYP1B1 or CYP2U1 or CYP2S1 or CYP4F11 or CYP3A7-CYP3A51P | -
(No1) | 2.2694e-06 prot_Q16678 [extracellular] + pmet_HMR_0948 [endoplasmic reticulum] → 8,9-EET [endoplasmic reticulum] + FAD [endoplasmic reticulum] + H2O [endoplasmic reticulum] | several | - | CYP1B1 | -
(No2) | 2.2694e-06 prot_Q7Z449 [extracellular] + pmet_HMR_0948 [endoplasmic reticulum] → 8,9-EET [endoplasmic reticulum] + FAD [endoplasmic reticulum] + H2O [endoplasmic reticulum] | several | - | CYP2U1 | -
(No3) | 2.2694e-06 prot_Q96SQ9 [extracellular] + pmet_HMR_0948 [endoplasmic reticulum] → 8,9-EET [endoplasmic reticulum] + FAD [endoplasmic reticulum] + H2O [endoplasmic reticulum] | several | - | CYP2S1 | -
(No4) | 0.0006065 prot_Q9HBI6 [extracellular] + pmet_HMR_0948 [endoplasmic reticulum] → 8,9-EET [endoplasmic reticulum] + FAD [endoplasmic reticulum] + H2O [endoplasmic reticulum] | several | - | CYP4F11 | -
(arm) | arachidonate + H+ + NADPH + O2 → pmet_HMR_0950 | cytosol | - | CYP1B1 or CYP2U1 or CYP2S1 or CYP4F11 | -
(No1) | 2.1786e-05 prot_Q16678 [extracellular] + pmet_HMR_0950 [cytosol] → 11,12-EET [cytosol] + H2O [cytosol] + NADP+ [cytosol] | several | - | CYP1B1 | -
(No1) | 11,12-EET [cytosol] + H2O [cytosol] + 0.00020745 prot_P07099 [extracellular] → 11,12-DHET [cytosol] | several | - | EPHX1 | -
(arm) | 11,12-EET + ATP + CoA + H+ + 2 H2O + NAD+ + O2 → pmet_HMR_1065 | cytosol | - | ACAA1 or HSD17B10 or HADHA or ACOX3 or ACOT7 or ACOT8 or ACOT2 or ECHS1 or SLC27A1 or HSD17B4 or HADHB or HADH or SLC27A2 or SLC27A3 or AASDH or ACOX1 or ACSF2 or SLC27A4 or ACAA2 or ACSF3 or ACOT4 or ACOT1 or AMACR | -
(No1) | 1.8769e-05 prot_P09110 [extracellular] + pmet_HMR_1065 [cytosol] → 9,10-epoxy-(6Z,12Z)-octadecadienoic acid [cytosol] + acetyl-CoA [cytosol] + AMP [cytosol] + H2O2 [cytosol] + NADH [cytosol] + PPi [cytosol] | several | - | ACAA1 | -
(arm) | 9,10-epoxy-(6Z,12Z)-octadecadienoic acid + ATP + CoA + 2 H2O + NAD+ + O2 → pmet_HMR_1066 | cytosol | - | ACAA1 or HSD17B10 or HADHA or ACOX3 or ACOT7 or ACOT8 or ACOT2 or ECHS1 or SLC27A1 or HSD17B4 or HADHB or HADH or SLC27A2 or SLC27A3 or AASDH or ACOX1 or ACSF2 or SLC27A4 or ACAA2 or ACSF3 or ACOT4 or ACOT1 or AMACR | -
(No1) | 1.8769e-05 prot_P09110 [extracellular] + pmet_HMR_1066 [cytosol] → 7,8-epoxy-(4Z,10Z)-hexadecadienoic acid [cytosol] + acetyl-CoA [cytosol] + AMP [cytosol] + H+ [cytosol] + H2O2 [cytosol] + NADH [cytosol] + PPi [cytosol] | several | - | ACAA1 | -
(arm) | 7,8-epoxy-(4Z,10Z)-hexadecadienoic acid + ATP + CoA + H+ + 2 H2O + NAD+ + O2 → pmet_HMR_1067 | cytosol | - | ACAA1 or HSD17B10 or HADHA or ACOX3 or ACOT7 or ACOT8 or ACOT2 or ECHS1 or SLC27A1 or HSD17B4 or HADHB or HADH or SLC27A2 or SLC27A3 or AASDH or ACOX1 or ACSF2 or SLC27A4 or ACAA2 or ACSF3 or ACOT4 or ACOT1 or AMACR | -
(No1) | 1.8769e-05 prot_P09110 [extracellular] + pmet_HMR_1067 [cytosol] → 5,6-epoxy-(8Z)-tetradecenoic acid [cytosol] + acetyl-CoA [cytosol] + AMP [cytosol] + H2O2 [cytosol] + NADH [cytosol] + PPi [cytosol] | several | - | ACAA1 | -
(No2) | 1.5288e-07 prot_Q99714 [extracellular] + pmet_HMR_1067 [cytosol] → 5,6-epoxy-(8Z)-tetradecenoic acid [cytosol] + acetyl-CoA [cytosol] + AMP [cytosol] + H2O2 [cytosol] + NADH [cytosol] + PPi [cytosol] | several | - | HSD17B10 | -
(No3) | 2.3837e-06 prot_P40939 [extracellular] + pmet_HMR_1067 [cytosol] → 5,6-epoxy-(8Z)-tetradecenoic acid [cytosol] + acetyl-CoA [cytosol] + AMP [cytosol] + H2O2 [cytosol] + NADH [cytosol] + PPi [cytosol] | several | - | HADHA | -
(No4) | 12.8601 prot_O15254 [extracellular] + pmet_HMR_1067 [cytosol] → 5,6-epoxy-(8Z)-tetradecenoic acid [cytosol] + acetyl-CoA [cytosol] + AMP [cytosol] + H2O2 [cytosol] + NADH [cytosol] + PPi [cytosol] | several | - | ACOX3 | -
(No5) | 8.4175e-07 prot_O00154 [extracellular] + pmet_HMR_1067 [cytosol] → 5,6-epoxy-(8Z)-tetradecenoic acid [cytosol] + acetyl-CoA [cytosol] + AMP [cytosol] + H2O2 [cytosol] + NADH [cytosol] + PPi [cytosol] | several | - | ACOT7 | -
(No6) | 1.5964e-07 prot_O14734 [extracellular] + pmet_HMR_1067 [cytosol] → 5,6-epoxy-(8Z)-tetradecenoic acid [cytosol] + acetyl-CoA [cytosol] + AMP [cytosol] + H2O2 [cytosol] + NADH [cytosol] + PPi [cytosol] | several | - | ACOT8 | -
(No7) | 8.4175e-07 prot_P49753 [extracellular] + pmet_HMR_1067 [cytosol] → 5,6-epoxy-(8Z)-tetradecenoic acid [cytosol] + acetyl-CoA [cytosol] + AMP [cytosol] + H2O2 [cytosol] + NADH [cytosol] + PPi [cytosol] | several | - | ACOT2 | -
(No8) | 4.9017e-08 prot_P30084 [extracellular] + pmet_HMR_1067 [cytosol] → 5,6-epoxy-(8Z)-tetradecenoic acid [cytosol] + acetyl-CoA [cytosol] + AMP [cytosol] + H2O2 [cytosol] + NADH [cytosol] + PPi [cytosol] | several | - | ECHS1 | -
(No9) | 4.6296e-05 prot_Q6PCB7 [extracellular] + pmet_HMR_1067 [cytosol] → 5,6-epoxy-(8Z)-tetradecenoic acid [cytosol] + acetyl-CoA [cytosol] + AMP [cytosol] + H2O2 [cytosol] + NADH [cytosol] + PPi [cytosol] | several | - | SLC27A1 | -
(No10) | 1.4172e-06 prot_P51659 [extracellular] + pmet_HMR_1067 [cytosol] → 5,6-epoxy-(8Z)-tetradecenoic acid [cytosol] + acetyl-CoA [cytosol] + AMP [cytosol] + H2O2 [cytosol] + NADH [cytosol] + PPi [cytosol] | several | - | HSD17B4 | -
(No11) | 1.8769e-05 prot_P55084 [extracellular] + pmet_HMR_1067 [cytosol] → 5,6-epoxy-(8Z)-tetradecenoic acid [cytosol] + acetyl-CoA [cytosol] + AMP [cytosol] + H2O2 [cytosol] + NADH [cytosol] + PPi [cytosol] | several | - | HADHB | -
(No12) | 1.5288e-07 prot_Q16836 [extracellular] + pmet_HMR_1067 [cytosol] → 5,6-epoxy-(8Z)-tetradecenoic acid [cytosol] + acetyl-CoA [cytosol] + AMP [cytosol] + H2O2 [cytosol] + NADH [cytosol] + PPi [cytosol] | several | - | HADH | -
(No13) | 0.0095785 prot_O14975 [extracellular] + pmet_HMR_1067 [cytosol] → 5,6-epoxy-(8Z)-tetradecenoic acid [cytosol] + acetyl-CoA [cytosol] + AMP [cytosol] + H2O2 [cytosol] + NADH [cytosol] + PPi [cytosol] | several | - | SLC27A2 | -
(No14) | 4.6296e-05 prot_Q5K4L6 [extracellular] + pmet_HMR_1067 [cytosol] → 5,6-epoxy-(8Z)-tetradecenoic acid [cytosol] + acetyl-CoA [cytosol] + AMP [cytosol] + H2O2 [cytosol] + NADH [cytosol] + PPi [cytosol] | several | - | SLC27A3 | -
(No15) | 4.6296e-05 prot_Q4L235 [extracellular] + pmet_HMR_1067 [cytosol] → 5,6-epoxy-(8Z)-tetradecenoic acid [cytosol] + acetyl-CoA [cytosol] + AMP [cytosol] + H2O2 [cytosol] + NADH [cytosol] + PPi [cytosol] | several | - | AASDH | -
(No16) | 12.8601 prot_Q15067 [extracellular] + pmet_HMR_1067 [cytosol] → 5,6-epoxy-(8Z)-tetradecenoic acid [cytosol] + acetyl-CoA [cytosol] + AMP [cytosol] + H2O2 [cytosol] + NADH [cytosol] + PPi [cytosol] | several | - | ACOX1 | -
(No17) | 4.6296e-05 prot_Q96CM8 [extracellular] + pmet_HMR_1067 [cytosol] → 5,6-epoxy-(8Z)-tetradecenoic acid [cytosol] + acetyl-CoA [cytosol] + AMP [cytosol] + H2O2 [cytosol] + NADH [cytosol] + PPi [cytosol] | several | - | ACSF2 | -
(No18) | 4.6296e-05 prot_Q6P1M0 [extracellular] + pmet_HMR_1067 [cytosol] → 5,6-epoxy-(8Z)-tetradecenoic acid [cytosol] + acetyl-CoA [cytosol] + AMP [cytosol] + H2O2 [cytosol] + NADH [cytosol] + PPi [cytosol] | several | - | SLC27A4 | -
(No19) | 1.8769e-05 prot_P42765 [extracellular] + pmet_HMR_1067 [cytosol] → 5,6-epoxy-(8Z)-tetradecenoic acid [cytosol] + acetyl-CoA [cytosol] + AMP [cytosol] + H2O2 [cytosol] + NADH [cytosol] + PPi [cytosol] | several | - | ACAA2 | -
(No20) | 4.6296e-05 prot_Q4G176 [extracellular] + pmet_HMR_1067 [cytosol] → 5,6-epoxy-(8Z)-tetradecenoic acid [cytosol] + acetyl-CoA [cytosol] + AMP [cytosol] + H2O2 [cytosol] + NADH [cytosol] + PPi [cytosol] | several | - | ACSF3 | -
(No21) | 8.4175e-07 prot_Q8N9L9 [extracellular] + pmet_HMR_1067 [cytosol] → 5,6-epoxy-(8Z)-tetradecenoic acid [cytosol] + acetyl-CoA [cytosol] + AMP [cytosol] + H2O2 [cytosol] + NADH [cytosol] + PPi [cytosol] | several | - | ACOT4 | -
(No22) | 8.4175e-07 prot_Q86TX2 [extracellular] + pmet_HMR_1067 [cytosol] → 5,6-epoxy-(8Z)-tetradecenoic acid [cytosol] + acetyl-CoA [cytosol] + AMP [cytosol] + H2O2 [cytosol] + NADH [cytosol] + PPi [cytosol] | several | - | ACOT1 | -
(No23) | 4.5612e-06 prot_Q9UHK6 [extracellular] + pmet_HMR_1067 [cytosol] → 5,6-epoxy-(8Z)-tetradecenoic acid [cytosol] + acetyl-CoA [cytosol] + AMP [cytosol] + H2O2 [cytosol] + NADH [cytosol] + PPi [cytosol] | several | - | AMACR | -
(No2) | 1.5288e-07 prot_Q99714 [extracellular] + pmet_HMR_1066 [cytosol] → 7,8-epoxy-(4Z,10Z)-hexadecadienoic acid [cytosol] + acetyl-CoA [cytosol] + AMP [cytosol] + H+ [cytosol] + H2O2 [cytosol] + NADH [cytosol] + PPi [cytosol] | several | - | HSD17B10 | -
(No3) | 2.3837e-06 prot_P40939 [extracellular] + pmet_HMR_1066 [cytosol] → 7,8-epoxy-(4Z,10Z)-hexadecadienoic acid [cytosol] + acetyl-CoA [cytosol] + AMP [cytosol] + H+ [cytosol] + H2O2 [cytosol] + NADH [cytosol] + PPi [cytosol] | several | - | HADHA | -
(No4) | 12.8601 prot_O15254 [extracellular] + pmet_HMR_1066 [cytosol] → 7,8-epoxy-(4Z,10Z)-hexadecadienoic acid [cytosol] + acetyl-CoA [cytosol] + AMP [cytosol] + H+ [cytosol] + H2O2 [cytosol] + NADH [cytosol] + PPi [cytosol] | several | - | ACOX3 | -
(No5) | 8.4175e-07 prot_O00154 [extracellular] + pmet_HMR_1066 [cytosol] → 7,8-epoxy-(4Z,10Z)-hexadecadienoic acid [cytosol] + acetyl-CoA [cytosol] + AMP [cytosol] + H+ [cytosol] + H2O2 [cytosol] + NADH [cytosol] + PPi [cytosol] | several | - | ACOT7 | -
(No6) | 1.5964e-07 prot_O14734 [extracellular] + pmet_HMR_1066 [cytosol] → 7,8-epoxy-(4Z,10Z)-hexadecadienoic acid [cytosol] + acetyl-CoA [cytosol] + AMP [cytosol] + H+ [cytosol] + H2O2 [cytosol] + NADH [cytosol] + PPi [cytosol] | several | - | ACOT8 | -
(No7) | 8.4175e-07 prot_P49753 [extracellular] + pmet_HMR_1066 [cytosol] → 7,8-epoxy-(4Z,10Z)-hexadecadienoic acid [cytosol] + acetyl-CoA [cytosol] + AMP [cytosol] + H+ [cytosol] + H2O2 [cytosol] + NADH [cytosol] + PPi [cytosol] | several | - | ACOT2 | -
(No8) | 4.9017e-08 prot_P30084 [extracellular] + pmet_HMR_1066 [cytosol] → 7,8-epoxy-(4Z,10Z)-hexadecadienoic acid [cytosol] + acetyl-CoA [cytosol] + AMP [cytosol] + H+ [cytosol] + H2O2 [cytosol] + NADH [cytosol] + PPi [cytosol] | several | - | ECHS1 | -
(No9) | 4.6296e-05 prot_Q6PCB7 [extracellular] + pmet_HMR_1066 [cytosol] → 7,8-epoxy-(4Z,10Z)-hexadecadienoic acid [cytosol] + acetyl-CoA [cytosol] + AMP [cytosol] + H+ [cytosol] + H2O2 [cytosol] + NADH [cytosol] + PPi [cytosol] | several | - | SLC27A1 | -
(No10) | 1.4172e-06 prot_P51659 [extracellular] + pmet_HMR_1066 [cytosol] → 7,8-epoxy-(4Z,10Z)-hexadecadienoic acid [cytosol] + acetyl-CoA [cytosol] + AMP [cytosol] + H+ [cytosol] + H2O2 [cytosol] + NADH [cytosol] + PPi [cytosol] | several | - | HSD17B4 | -
(No11) | 1.8769e-05 prot_P55084 [extracellular] + pmet_HMR_1066 [cytosol] → 7,8-epoxy-(4Z,10Z)-hexadecadienoic acid [cytosol] + acetyl-CoA [cytosol] + AMP [cytosol] + H+ [cytosol] + H2O2 [cytosol] + NADH [cytosol] + PPi [cytosol] | several | - | HADHB | -
(No12) | 1.5288e-07 prot_Q16836 [extracellular] + pmet_HMR_1066 [cytosol] → 7,8-epoxy-(4Z,10Z)-hexadecadienoic acid [cytosol] + acetyl-CoA [cytosol] + AMP [cytosol] + H+ [cytosol] + H2O2 [cytosol] + NADH [cytosol] + PPi [cytosol] | several | - | HADH | -
(No13) | 0.0095785 prot_O14975 [extracellular] + pmet_HMR_1066 [cytosol] → 7,8-epoxy-(4Z,10Z)-hexadecadienoic acid [cytosol] + acetyl-CoA [cytosol] + AMP [cytosol] + H+ [cytosol] + H2O2 [cytosol] + NADH [cytosol] + PPi [cytosol] | several | - | SLC27A2 | -
(No14) | 4.6296e-05 prot_Q5K4L6 [extracellular] + pmet_HMR_1066 [cytosol] → 7,8-epoxy-(4Z,10Z)-hexadecadienoic acid [cytosol] + acetyl-CoA [cytosol] + AMP [cytosol] + H+ [cytosol] + H2O2 [cytosol] + NADH [cytosol] + PPi [cytosol] | several | - | SLC27A3 | -
(No15) | 4.6296e-05 prot_Q4L235 [extracellular] + pmet_HMR_1066 [cytosol] → 7,8-epoxy-(4Z,10Z)-hexadecadienoic acid [cytosol] + acetyl-CoA [cytosol] + AMP [cytosol] + H+ [cytosol] + H2O2 [cytosol] + NADH [cytosol] + PPi [cytosol] | several | - | AASDH | -
(No16) | 12.8601 prot_Q15067 [extracellular] + pmet_HMR_1066 [cytosol] → 7,8-epoxy-(4Z,10Z)-hexadecadienoic acid [cytosol] + acetyl-CoA [cytosol] + AMP [cytosol] + H+ [cytosol] + H2O2 [cytosol] + NADH [cytosol] + PPi [cytosol] | several | - | ACOX1 | -
(No17) | 4.6296e-05 prot_Q96CM8 [extracellular] + pmet_HMR_1066 [cytosol] → 7,8-epoxy-(4Z,10Z)-hexadecadienoic acid [cytosol] + acetyl-CoA [cytosol] + AMP [cytosol] + H+ [cytosol] + H2O2 [cytosol] + NADH [cytosol] + PPi [cytosol] | several | - | ACSF2 | -
(No18) | 4.6296e-05 prot_Q6P1M0 [extracellular] + pmet_HMR_1066 [cytosol] → 7,8-epoxy-(4Z,10Z)-hexadecadienoic acid [cytosol] + acetyl-CoA [cytosol] + AMP [cytosol] + H+ [cytosol] + H2O2 [cytosol] + NADH [cytosol] + PPi [cytosol] | several | - | SLC27A4 | -
(No19) | 1.8769e-05 prot_P42765 [extracellular] + pmet_HMR_1066 [cytosol] → 7,8-epoxy-(4Z,10Z)-hexadecadienoic acid [cytosol] + acetyl-CoA [cytosol] + AMP [cytosol] + H+ [cytosol] + H2O2 [cytosol] + NADH [cytosol] + PPi [cytosol] | several | - | ACAA2 | -
(No20) | 4.6296e-05 prot_Q4G176 [extracellular] + pmet_HMR_1066 [cytosol] → 7,8-epoxy-(4Z,10Z)-hexadecadienoic acid [cytosol] + acetyl-CoA [cytosol] + AMP [cytosol] + H+ [cytosol] + H2O2 [cytosol] + NADH [cytosol] + PPi [cytosol] | several | - | ACSF3 | -
(No21) | 8.4175e-07 prot_Q8N9L9 [extracellular] + pmet_HMR_1066 [cytosol] → 7,8-epoxy-(4Z,10Z)-hexadecadienoic acid [cytosol] + acetyl-CoA [cytosol] + AMP [cytosol] + H+ [cytosol] + H2O2 [cytosol] + NADH [cytosol] + PPi [cytosol] | several | - | ACOT4 | -
(No22) | 8.4175e-07 prot_Q86TX2 [extracellular] + pmet_HMR_1066 [cytosol] → 7,8-epoxy-(4Z,10Z)-hexadecadienoic acid [cytosol] + acetyl-CoA [cytosol] + AMP [cytosol] + H+ [cytosol] + H2O2 [cytosol] + NADH [cytosol] + PPi [cytosol] | several | - | ACOT1 | -
(No23) | 4.5612e-06 prot_Q9UHK6 [extracellular] + pmet_HMR_1066 [cytosol] → 7,8-epoxy-(4Z,10Z)-hexadecadienoic acid [cytosol] + acetyl-CoA [cytosol] + AMP [cytosol] + H+ [cytosol] + H2O2 [cytosol] + NADH [cytosol] + PPi [cytosol] | several | - | AMACR | -
(No2) | 1.5288e-07 prot_Q99714 [extracellular] + pmet_HMR_1065 [cytosol] → 9,10-epoxy-(6Z,12Z)-octadecadienoic acid [cytosol] + acetyl-CoA [cytosol] + AMP [cytosol] + H2O2 [cytosol] + NADH [cytosol] + PPi [cytosol] | several | - | HSD17B10 | -
(No3) | 2.3837e-06 prot_P40939 [extracellular] + pmet_HMR_1065 [cytosol] → 9,10-epoxy-(6Z,12Z)-octadecadienoic acid [cytosol] + acetyl-CoA [cytosol] + AMP [cytosol] + H2O2 [cytosol] + NADH [cytosol] + PPi [cytosol] | several | - | HADHA | -
(No4) | 12.8601 prot_O15254 [extracellular] + pmet_HMR_1065 [cytosol] → 9,10-epoxy-(6Z,12Z)-octadecadienoic acid [cytosol] + acetyl-CoA [cytosol] + AMP [cytosol] + H2O2 [cytosol] + NADH [cytosol] + PPi [cytosol] | several | - | ACOX3 | -
(No5) | 8.4175e-07 prot_O00154 [extracellular] + pmet_HMR_1065 [cytosol] → 9,10-epoxy-(6Z,12Z)-octadecadienoic acid [cytosol] + acetyl-CoA [cytosol] + AMP [cytosol] + H2O2 [cytosol] + NADH [cytosol] + PPi [cytosol] | several | - | ACOT7 | -
(No6) | pmet_HMR_1065 [cytosol] + 1.5964e-07 prot_O14734 [extracellular] → 9,10-epoxy-(6Z,12Z)-octadecadienoic acid [cytosol] + acetyl-CoA [cytosol] + AMP [cytosol] + H2O2 [cytosol] + NADH [cytosol] + PPi [cytosol] | several | - | ACOT8 | -
(No7) | 8.4175e-07 prot_P49753 [extracellular] + pmet_HMR_1065 [cytosol] → 9,10-epoxy-(6Z,12Z)-octadecadienoic acid [cytosol] + acetyl-CoA [cytosol] + AMP [cytosol] + H2O2 [cytosol] + NADH [cytosol] + PPi [cytosol] | several | - | ACOT2 | -
(No8) | 4.9017e-08 prot_P30084 [extracellular] + pmet_HMR_1065 [cytosol] → 9,10-epoxy-(6Z,12Z)-octadecadienoic acid [cytosol] + acetyl-CoA [cytosol] + AMP [cytosol] + H2O2 [cytosol] + NADH [cytosol] + PPi [cytosol] | several | - | ECHS1 | -
(No9) | pmet_HMR_1065 [cytosol] + 4.6296e-05 prot_Q6PCB7 [extracellular] → 9,10-epoxy-(6Z,12Z)-octadecadienoic acid [cytosol] + acetyl-CoA [cytosol] + AMP [cytosol] + H2O2 [cytosol] + NADH [cytosol] + PPi [cytosol] | several | - | SLC27A1 | -
(No10) | 1.4172e-06 prot_P51659 [extracellular] + pmet_HMR_1065 [cytosol] → 9,10-epoxy-(6Z,12Z)-octadecadienoic acid [cytosol] + acetyl-CoA [cytosol] + AMP [cytosol] + H2O2 [cytosol] + NADH [cytosol] + PPi [cytosol] | several | - | HSD17B4 | -
(No11) | 1.8769e-05 prot_P55084 [extracellular] + pmet_HMR_1065 [cytosol] → 9,10-epoxy-(6Z,12Z)-octadecadienoic acid [cytosol] + acetyl-CoA [cytosol] + AMP [cytosol] + H2O2 [cytosol] + NADH [cytosol] + PPi [cytosol] | several | - | HADHB | -
(No12) | 1.5288e-07 prot_Q16836 [extracellular] + pmet_HMR_1065 [cytosol] → 9,10-epoxy-(6Z,12Z)-octadecadienoic acid [cytosol] + acetyl-CoA [cytosol] + AMP [cytosol] + H2O2 [cytosol] + NADH [cytosol] + PPi [cytosol] | several | - | HADH | -
(No13) | 0.0095785 prot_O14975 [extracellular] + pmet_HMR_1065 [cytosol] → 9,10-epoxy-(6Z,12Z)-octadecadienoic acid [cytosol] + acetyl-CoA [cytosol] + AMP [cytosol] + H2O2 [cytosol] + NADH [cytosol] + PPi [cytosol] | several | - | SLC27A2 | -
(No14) | pmet_HMR_1065 [cytosol] + 4.6296e-05 prot_Q5K4L6 [extracellular] → 9,10-epoxy-(6Z,12Z)-octadecadienoic acid [cytosol] + acetyl-CoA [cytosol] + AMP [cytosol] + H2O2 [cytosol] + NADH [cytosol] + PPi [cytosol] | several | - | SLC27A3 | -
(No15) | pmet_HMR_1065 [cytosol] + 4.6296e-05 prot_Q4L235 [extracellular] → 9,10-epoxy-(6Z,12Z)-octadecadienoic acid [cytosol] + acetyl-CoA [cytosol] + AMP [cytosol] + H2O2 [cytosol] + NADH [cytosol] + PPi [cytosol] | several | - | AASDH | -
(No16) | 12.8601 prot_Q15067 [extracellular] + pmet_HMR_1065 [cytosol] → 9,10-epoxy-(6Z,12Z)-octadecadienoic acid [cytosol] + acetyl-CoA [cytosol] + AMP [cytosol] + H2O2 [cytosol] + NADH [cytosol] + PPi [cytosol] | several | - | ACOX1 | -
(No17) | pmet_HMR_1065 [cytosol] + 4.6296e-05 prot_Q96CM8 [extracellular] → 9,10-epoxy-(6Z,12Z)-octadecadienoic acid [cytosol] + acetyl-CoA [cytosol] + AMP [cytosol] + H2O2 [cytosol] + NADH [cytosol] + PPi [cytosol] | several | - | ACSF2 | -
(No18) | pmet_HMR_1065 [cytosol] + 4.6296e-05 prot_Q6P1M0 [extracellular] → 9,10-epoxy-(6Z,12Z)-octadecadienoic acid [cytosol] + acetyl-CoA [cytosol] + AMP [cytosol] + H2O2 [cytosol] + NADH [cytosol] + PPi [cytosol] | several | - | SLC27A4 | -
(No19) | 1.8769e-05 prot_P42765 [extracellular] + pmet_HMR_1065 [cytosol] → 9,10-epoxy-(6Z,12Z)-octadecadienoic acid [cytosol] + acetyl-CoA [cytosol] + AMP [cytosol] + H2O2 [cytosol] + NADH [cytosol] + PPi [cytosol] | several | - | ACAA2 | -
(No20) | pmet_HMR_1065 [cytosol] + 4.6296e-05 prot_Q4G176 [extracellular] → 9,10-epoxy-(6Z,12Z)-octadecadienoic acid [cytosol] + acetyl-CoA [cytosol] + AMP [cytosol] + H2O2 [cytosol] + NADH [cytosol] + PPi [cytosol] | several | - | ACSF3 | -
(No21) | 8.4175e-07 prot_Q8N9L9 [extracellular] + pmet_HMR_1065 [cytosol] → 9,10-epoxy-(6Z,12Z)-octadecadienoic acid [cytosol] + acetyl-CoA [cytosol] + AMP [cytosol] + H2O2 [cytosol] + NADH [cytosol] + PPi [cytosol] | several | - | ACOT4 | -
(No22) | 8.4175e-07 prot_Q86TX2 [extracellular] + pmet_HMR_1065 [cytosol] → 9,10-epoxy-(6Z,12Z)-octadecadienoic acid [cytosol] + acetyl-CoA [cytosol] + AMP [cytosol] + H2O2 [cytosol] + NADH [cytosol] + PPi [cytosol] | several | - | ACOT1 | -

Subsystem: Arachidonic acid metabolism